Butanoate metabolism in Kosmotoga olearia (strain TBF 19.5.1)
Subsystem of Path2Models BMID000000140326, a genome-scale metabolic model of Kosmotoga olearia (strain TBF 19.5.1). It holds 14 reactions and 27 genes.
The model assigns no subsystems; reactions are grouped by the KEGG pathway of their KEGG reaction, so a group may be only a fragment of its pathway. Arrows are two-way because the pipeline did not curate directions.

1. Acetyl-CoA:acetyl-CoA C-acetyltransferase, EC 2.3.1.16, 2.3.1.9
   CoA + acetoacetyl-CoA(4-) <=> 2 acetyl-CoA(4-)  (intracellular)
   Genes: Kole_0598

2. pyruvate:ferredoxin 2-oxidoreductase (CoA-acetylating), EC 1.2.7.-, 1.2.7.1
   H(+) + CO(2) + reduced ferredoxin + acetyl-CoA(4-) <=> CoA + oxidized ferredoxin + pyruvate  (intracellular)
   Genes: Kole_0379 or Kole_0380 or Kole_0381 or Kole_0382 or Kole_1390 or MetaCyc_GHRV_329_MONOMER or MetaCyc_GHRV_395_MONOMER or MetaCyc_GHRV_396_MONOMER or MetaCyc_GHRV_2190_MONOMER or MetaCyc_GHRV_2212_MONOMER

3. (R)-Malate:NAD+ oxidoreductase (decarboxylating), EC 1.1.1.83
   (R)-malate(2-) + NAD(+) <=> NADH(2-) + CO(2) + pyruvate  (intracellular)
   Genes: Kole_0991

4. Glutaconyl-1-CoA carboxy-lyase, EC 1.3.8.6, 4.1.1.70
   H(+) + trans-glutaconyl-CoA <=> CO(2) + crotonoyl-CoA(4-)  (intracellular)
   Genes: MetaCyc_GHRV_1786_MONOMER

5. (S)-3-Hydroxybutanoyl-CoA hydro-lyase, EC 4.2.1.-, 4.2.1.116, 4.2.1.17, 4.2.1.55
   H2O + crotonoyl-CoA(4-) <=> (S)-3-hydroxybutanoyl-CoA(4-)  (intracellular)

6. R03544, EC 1.1.1.-
   H(+) + NADH(2-) + butanal <=> butan-1-ol + NAD(+)  (intracellular)

7. R03545, EC 1.1.1.-
   H(+) + butanal + NADPH <=> butan-1-ol + NADP(+)  (intracellular)
   Genes: MetaCyc_GHRV_56_MONOMER

8. butanal:NADP+ oxidoreductase (CoA-acylating), EC 1.2.1.10, 1.2.1.57
   H(+) + butanoyl-CoA + NADPH <=> butanal + CoA + NADP(+)  (intracellular)

9. Acetyl-CoA:formate C-acetyltransferase, EC 1.97.1.4, 2.3.1.54
   CoA + pyruvate <=> acetyl-CoA(4-) + formate  (intracellular)
   Genes: Kole_0379 or Kole_0380 or Kole_0381 or Kole_0382 or Kole_1390

10. Butanoyl-CoA:acetate CoA-transferase, EC 2.8.3.8
   acetyl-CoA(4-) + butyrate <=> butanoyl-CoA + acetate  (intracellular)
   Genes: Kole_0596 or Kole_0597 or MetaCyc_GHRV_615_MONOMER or MetaCyc_GHRV_616_MONOMER

11. butanoyl-CoA:phosphate butanoyltransferase, EC 2.3.1.19
   CoA + butanoyl phosphate(2-) <=> butanoyl-CoA + phosphate  (intracellular)
   Genes: Kole_1438 or Kole_2164 or MetaCyc_GHRV_1471_MONOMER or MetaCyc_GHRV_2218_MONOMER

12. Butanoate:CoA ligase (AMP-forming), EC 6.2.1.2, 6.2.1.30
   diphosphate(3-) + AMP + butanoyl-CoA <=> CoA + ATP + butyrate  (intracellular)
   Genes: Kole_0596 or Kole_0597

13. ATP:butanoate 1-phosphotransferase, EC 2.7.2.7
   ATP + butyrate <=> butanoyl phosphate(2-) + ADP  (intracellular)
   Genes: Kole_2163 or Kole_2165 or MetaCyc_GHRV_2217_MONOMER or MetaCyc_GHRV_2219_MONOMER

14. R03937, EC 4.2.1.-
   4 H(+) + H2O + trans-glutaconyl-CoA <=> 3 H(+) + 2-Hydroxyglutaryl-CoA  (intracellular)
   Genes: MetaCyc_GHRV_968_MONOMER